Path2Models BMID000000140905, a genome-scale metabolic model of Homo sapiens: subsystems with one or two reactions
The model assigns no subsystems; reactions are grouped by the KEGG pathway of their KEGG reaction, so a group may be only a fragment of its pathway. Arrows are two-way because the pipeline did not curate directions.

Insect hormone biosynthesis
1. Cholesterol:NADP+ delta7-oxidoreductase (MNXR1552_i), EC 1.3.1.21
   H(+) + NADPH + cholesta-5,7-dien-3beta-ol <=> cholesterol + NADP(+)  (intracellular)
   Genes: DHCR7 or MetaCyc_HS10588_MONOMER
2. 2-trans,6-trans-farnesol:NADP+ 1-oxidoreductase (MNXR7098_i), EC 1.1.1.216
   H(+) + (2E,6E)-farnesal + NADPH <=> (2E,6E)-farnesol + NADP(+)  (intracellular)

Novobiocin biosynthesis
1. L-tyrosine:2-oxoglutarate aminotransferase (MNXR32524_i), EC 2.6.1.1, 2.6.1.5, 2.6.1.57, 2.6.1.9
   2-oxoglutarate + L-tyrosine zwitterion <=> 3-(4-hydroxyphenyl)pyruvate + L-glutamate  (intracellular)
   Genes: TAT or GOT1 or GOT2 or IL4I1 or MetaCyc_HS06761_MONOMER

Indole alkaloid biosynthesis
1. L-Tryptophan decarboxy-lyase (MNXR3344_i), EC 4.1.1.28
   H(+) + L-tryptophan zwitterion <=> CO(2) + tryptaminium  (intracellular)
   Genes: DDC or MetaCyc_HS05635_MONOMER

Butirosin and neomycin biosynthesis
1. ATP:D-glucose 6-phosphotransferase (MNXR2720_i), EC 2.7.1.1, 2.7.1.2
   H(+) + beta-D-glucose 6-phosphate(2-) + ADP <=> ATP + D-glucopyranose  (intracellular)
   Genes: HK1 or HK2 or HK3 or HKDC1 or GCK
2. FMNH2:NADP+ oxidoreductase (MNXR55424_i), EC 1.5.1.-, 1.5.1.29, 1.5.1.38, 1.5.1.39
   2 H(+) + flavin mononucleotide + NADPH <=> FMNH2 + NADP(+)  (intracellular)
   Genes: MetaCyc_HS01670_MONOMER

Tetracycline biosynthesis
1. Acetyl-CoA:carbon-dioxide ligase (ADP-forming) (MNXR358_i), EC 6.4.1.2
   H(+) + malonyl-CoA(5-) + ADP + phosphate <=> acetyl-CoA(4-) + ATP + bicarbonate  (intracellular)
   Genes: ACACA or ACACB

Aflatoxin biosynthesis
1. Acetyl-CoA:carbon-dioxide ligase (ADP-forming) (MNXR358_i), EC 6.4.1.2
   H(+) + malonyl-CoA(5-) + ADP + phosphate <=> acetyl-CoA(4-) + ATP + bicarbonate  (intracellular)
   Genes: ACACA or ACACB

Polyketide sugar unit biosynthesis
1. dTDPglucose 4,6-hydro-lyase (MNXR5009_i), EC 4.2.1.46
   H2O + dTDP-4-dehydro-6-deoxy-alpha-D-glucose <=> dTDP-alpha-D-glucose  (intracellular)
   Genes: TGDS or MetaCyc_HS01603_MONOMER

Biosynthesis of vancomycin group antibiotics
1. dTDPglucose 4,6-hydro-lyase (MNXR5009_i), EC 4.2.1.46
   H2O + dTDP-4-dehydro-6-deoxy-alpha-D-glucose <=> dTDP-alpha-D-glucose  (intracellular)
   Genes: TGDS or MetaCyc_HS01603_MONOMER

Phosphonate and phosphinate metabolism
1. CMP-2-aminoethylphosphonate:1,2-diacylglycerol ethanolaminephosphotransferase (MNXR59739_i), EC 2.7.8.1
   H(+) + CMP + Diacylglyceryl-2-aminoethylphosphonate <=> 1,2-diacyl-sn-glycerol + CMP-2-aminoethylphosphonate  (intracellular)
   Genes: CEPT1 or SELENOI
2. CTP:ethanolamine-phosphate cytidylyltransferase (MNXR55321_i), EC 2.7.7.14
   H(+) + diphosphate(3-) + CMP-2-aminoethylphosphonate <=> (2-aminoethyl)phosphonic acid zwitterion + CTP(3-)  (intracellular)
   Genes: PCYT2

Zeatin biosynthesis
1. delta2-isopentenyl-diphosphate:tRNA isopentenyltransferase (MNXR59223_i), EC 2.5.1.75, 2.5.1.8
   Dimethylallyl diphosphate + polynucleotide <=> diphosphate(3-) + tRNA containing 6-isopentenyladenosine  (intracellular)
   Genes: TRIT1

Caprolactam degradation
1. (3S)-3-hydroxyacyl-CoA hydro-lyase (MNXR60329_i), EC 4.2.1.17
   H2O + 2,3-didehydroadipoyl-CoA <=> 3-hydroxyadipyl-CoA  (intracellular)
   Genes: ECHS1 or EHHADH or HADHA
2. (S)-3-hydroxyacyl-CoA:NAD+ oxidoreductase (MNXR60328_i), EC 1.1.1.157, 1.1.1.35
   H(+) + NADH(2-) + 3-oxoadipyl-CoA(5-) <=> 3-hydroxyadipyl-CoA + NAD(+)  (intracellular)
   Genes: EHHADH or HADH

Bisphenol degradation
1. aryl-ester hydrolase (MNXR16973_i), EC 3.1.1.2
   H2O + 4-hydroxyphenyl acetate <=> H(+) + acetate + hydroquinone  (intracellular)
   Genes: PON1 or PON2 or PON3

Fluorobenzoate degradation
1. 4-fluoromuconolactone lactonohydrolase (MNXR60665_i), EC 3.1.1.45
   H2O + 4-Fluoromuconolactone <=> 2 H(+) + maleylacetate + fluoride  (intracellular)
   Genes: CMBL

Atrazine degradation
1. R06969 (MNXR60340_i), EC 3.5.99.-
   H(+) + H2O + ammeline <=> H(+) + NH4(+) + ammelide  (intracellular)
   Genes: MetaCyc_HS04276_MONOMER

Geraniol degradation
1. R08099 (MNXR17838_i)
   geranial <=> neral  (intracellular)

Cutin, suberine and wax biosynthesis
1. Acyl-CoA:long-chain-alcohol O-acyltransferase (MNXR59309_i), EC 2.3.1.75
   CoA + a long-chain ester <=> acyl-CoA + fatty alcohol  (intracellular)
   Genes: MetaCyc_HS11926_MONOMER or MetaCyc_HS14196_MONOMER
2. oleate,NADPH:oxygen oxidoreductase (18-hydroxylating) (MNXR18894_i), EC 1.14.-.-, 1.14.13.-
   H2O + 2 NADP(+) + 18-hydroxyoleate <=> oleate + dioxygen + 2 NADPH  (intracellular)
   Genes: MetaCyc_HS08660_MONOMER or MetaCyc_HS10702_MONOMER

Dioxin degradation
1. acetaldehyde:NAD+ oxidoreductase (CoA-acetylating) (MNXR353_i), EC 1.2.1.10
   H(+) + NADH(2-) + acetyl-CoA(4-) <=> CoA + acetaldehyde + NAD(+)  (intracellular)
   Genes: MetaCyc_HS00182_MONOMER or MetaCyc_HS03133_MONOMER or MetaCyc_HS05686_MONOMER or MetaCyc_HS06276_MONOMER or MetaCyc_HS17339_MONOMER

Xylene degradation
1. acetaldehyde:NAD+ oxidoreductase (CoA-acetylating) (MNXR353_i), EC 1.2.1.10
   H(+) + NADH(2-) + acetyl-CoA(4-) <=> CoA + acetaldehyde + NAD(+)  (intracellular)
   Genes: MetaCyc_HS00182_MONOMER or MetaCyc_HS03133_MONOMER or MetaCyc_HS05686_MONOMER or MetaCyc_HS06276_MONOMER or MetaCyc_HS17339_MONOMER

Brassinosteroid biosynthesis
1. Delta5-3-ketosteroid isomerase (MNXR17286_i), EC 5.3.3.1
   campest-4-en-3beta-ol <=> campesterol  (intracellular)
   Genes: MetaCyc_HS10943_MONOMER

Toluene degradation
1. R05599 (MNXR16220_i), EC 4.2.1.-
   H2O + (E)-2-benzylidenesuccinyl-CoA(5-) <=> 2-carboxymethyl-3-hydroxyphenylpropionyl-CoA  (intracellular)
   Genes: MetaCyc_HS05132_MONOMER

Ethylbenzene degradation
1. R05506 (MNXR59866_i), EC 2.3.1.-, 2.3.1.16
   CoA + 3-oxo-3-phenylpropionyl-CoA <=> acetyl-CoA(4-) + benzoyl-CoA  (intracellular)
   Genes: MetaCyc_HS09539_MONOMER